One subsystem of 1950498.0 (lanl/friendlyNets), a genome-scale metabolic model of Bacteroidales bacterium UBA3681: 4 reactions and 7 genes.
The model file names no subsystems; reactions are grouped by the subsystem or pathway that their identifiers have in BiGG, VMH, KEGG or MetaCyc, so a group may be only a fragment of its pathway.

- Butyryl-CoA + Acetate <=> Butyrate + Acetyl-CoA in the cytosol. Butanoyl-CoA:acetate CoA-transferase (EC 2.8.3.8), encoded by MDA3821766.1 or MDA3821767.1.
- Butanal + NADH + H+ <=> n-Butanol + NAD in the cytosol. rxn02527 (EC 1.1.1.-), encoded by MDA3823007.1.
- ATP + CoA + Acetoacetate => PPi + AMP + H+ + Acetoacetyl-CoA in the cytosol. Acetoacetate:CoA ligase (AMP-forming) (EC 6.2.1.16), encoded by MDA3822228.1 or MDA3822925.1 or MDA3821412.1.
- Phosphate + Butyryl-CoA <=> Butanoylphosphate + CoA in the cytosol. butanoyl-CoA:phosphate butanoyltransferase (EC 2.3.1.19), encoded by MDA3821057.1.

Subsystem: Butanoate metabolism